# Thiamine metabolism - Anaplasma phagocytophilum JM
KEGG pathway apha00730
Organism: Anaplasma phagocytophilum JM (Prokaryotes > Bacteria > Alphaproteobacteria > Anaplasma)
Derived from the reference map by orthology, which does not show that the pathway is active here.
Class: Metabolism > Metabolism of cofactors and vitamins

[Thiamine biosynthesis, prokaryotes, AIR (+ DXP/glycine) => TMP/TPP (module M00895, partly present)]
(1) Sulfur-carrier protein => Adenylyl-[sulfur-carrier protein]. Reaction R07459. No gene is listed for this step.
(2) Adenylyl-[sulfur-carrier protein] => Thiocarboxy-[sulfur-carrier protein]. Reaction R07461. No gene is listed for this step.
(3) New starting compound: Glycine => Iminoglycine. Glycine + Oxygen <=> Iminoglycine + Hydrogen peroxide (R07463, EC 1.4.3.19). Catalysed by glycine oxidase: WSQ_01550.
(4) 1-Deoxy-D-xylulose 5-phosphate + Iminoglycine + Thiocarboxy-[sulfur-carrier protein] => 2-[(2R,5Z)-2-Carboxy-4-methylthiazol-5(2H)-ylidene]ethyl phosphate. 1-Deoxy-D-xylulose 5-phosphate + Iminoglycine + Thiocarboxy-[sulfur-carrier protein] <=> 2-[(2R,5Z)-2-Carboxy-4-methylthiazol-5(2H)-ylidene]ethyl phosphate + Sulfur-carrier protein + 2 H2O (R10247, EC 2.8.1.10). Catalysed by thiazole synthase: WSQ_00335.
(5) 2-[(2R,5Z)-2-Carboxy-4-methylthiazol-5(2H)-ylidene]ethyl phosphate => 2-(2-Carboxy-4-methylthiazol-5-yl)ethyl phosphate. Reaction R09977. No gene is listed for this step.
(6) New starting compound: Aminoimidazole ribotide => 4-Amino-2-methyl-5-(phosphooxymethyl)pyrimidine. Aminoimidazole ribotide + S-Adenosyl-L-methionine <=> 4-Amino-2-methyl-5-(phosphooxymethyl)pyrimidine + 5'-Deoxyadenosine + L-Methionine + Formate + CO (R03472, EC 4.1.99.17). Catalysed by phosphomethylpyrimidine synthase: WSQ_02845.
(7) 4-Amino-2-methyl-5-(phosphooxymethyl)pyrimidine => 4-Amino-5-hydroxymethyl-2-methylpyrimidine diphosphate. ATP + 4-Amino-2-methyl-5-(phosphooxymethyl)pyrimidine <=> ADP + 4-Amino-5-hydroxymethyl-2-methylpyrimidine diphosphate (R04509, EC 2.7.4.7). Catalysed by hydroxymethylpyrimidine/phosphomethylpyrimidine kinase: WSQ_04580.
(8) 4-Amino-5-hydroxymethyl-2-methylpyrimidine diphosphate + 2-(2-Carboxy-4-methylthiazol-5-yl)ethyl phosphate => Thiamin monophosphate. 4-Amino-5-hydroxymethyl-2-methylpyrimidine diphosphate + 2-(2-Carboxy-4-methylthiazol-5-yl)ethyl phosphate <=> Thiamin monophosphate + Diphosphate + CO2 (R10712, EC 2.5.1.3). Catalysed by thiamine-phosphate pyrophosphorylase: WSQ_04420.
(9) Thiamin monophosphate => Thiamin diphosphate. ATP + Thiamin monophosphate <=> ADP + Thiamin diphosphate (R00617, EC 2.7.4.16). Catalysed by thiamine-monophosphate kinase: WSQ_03460.

[Thiamine salvage pathway, HMP/HET => TMP (module M00899, partly present)]
(1) 5-(2-Hydroxyethyl)-4-methylthiazole => 4-Methyl-5-(2-phosphooxyethyl)thiazole. Reaction R04448. No gene is listed for this step.
(2) New starting compound: 4-Amino-5-hydroxymethyl-2-methylpyrimidine => 4-Amino-2-methyl-5-(phosphooxymethyl)pyrimidine. ATP + 4-Amino-5-hydroxymethyl-2-methylpyrimidine <=> ADP + 4-Amino-2-methyl-5-(phosphooxymethyl)pyrimidine (R03471, EC 2.7.1.49). Catalysed by hydroxymethylpyrimidine/phosphomethylpyrimidine kinase: WSQ_04580.
(3) 4-Amino-2-methyl-5-(phosphooxymethyl)pyrimidine => 4-Amino-5-hydroxymethyl-2-methylpyrimidine diphosphate. Reaction R04509 (WSQ_04580), as in step 7 of module M00895.
(4) 4-Amino-5-hydroxymethyl-2-methylpyrimidine diphosphate + 4-Methyl-5-(2-phosphooxyethyl)thiazole => Thiamin monophosphate. 4-Amino-5-hydroxymethyl-2-methylpyrimidine diphosphate + 4-Methyl-5-(2-phosphooxyethyl)thiazole <=> Diphosphate + Thiamin monophosphate (R03223, EC 2.5.1.3). Catalysed by thiamine-phosphate pyrophosphorylase: WSQ_04420.

[Further reactions]
- Thiamin diphosphate => Thiamin triphosphate. Thiamin diphosphate + ADP <=> Thiamin triphosphate + AMP (R11319, EC 2.7.4.3). Catalysed by adenylate kinase: WSQ_01425.
